Lysine degradation in Brachyspira pilosicoli (strain ATCC BAA-1826 / 95/1000)
Subsystem of Path2Models BMID000000140433, a genome-scale metabolic model of Brachyspira pilosicoli (strain ATCC BAA-1826 / 95/1000). It holds 6 reactions and 9 genes.
The model assigns no subsystems; reactions are grouped by the KEGG pathway of their KEGG reaction, so a group may be only a fragment of its pathway. Arrows are two-way because the pipeline did not curate directions.

1. Acetyl-CoA:acetyl-CoA C-acetyltransferase (MNXR341_i), EC 2.3.1.16, 2.3.1.9
   CoA + acetoacetyl-CoA(4-) <=> 2 acetyl-CoA(4-)  (intracellular)
   Genes: BP951000_RS03130 [BP951000_0637] or BP951000_RS03475 [BP951000_0709] or BP951000_RS07620 [BP951000_1542]

2. L-2-aminoadipate:2-oxoglutarate aminotransferase (MNXR30562_i), EC 2.6.1.39
   2-oxoglutarate + L-2-aminoadipate <=> 2-oxoadipate(2-) + L-glutamate  (intracellular)
   Genes: BP951000_RS06715 [BP951000_1360]

3. (S)-3-Hydroxybutanoyl-CoA hydro-lyase (MNXR1863_i), EC 4.2.1.-, 4.2.1.116, 4.2.1.17, 4.2.1.55
   H2O + crotonoyl-CoA(4-) <=> (S)-3-hydroxybutanoyl-CoA(4-)  (intracellular)
   Genes: BP951000_RS03470 [BP951000_0708]

4. (S)-3-Hydroxybutanoyl-CoA:NAD+ oxidoreductase (MNXR2899_i), EC 1.1.1.157, 1.1.1.211, 1.1.1.35
   H(+) + NADH(2-) + acetoacetyl-CoA(4-) <=> (S)-3-hydroxybutanoyl-CoA(4-) + NAD(+)  (intracellular)
   Genes: BP951000_RS03125 [BP951000_0636] or BP951000_RS03465 [BP951000_0707]

5. 4-Trimethylammoniobutanal:NAD+ 1-oxidoreductase (MNXR6959_i), EC 1.2.1.3, 1.2.1.47
   H2O + NAD(+) + 4-trimethylammoniobutanal <=> 2 H(+) + NADH(2-) + 4-(trimethylammonio)butanoate  (intracellular)
   Genes: BP951000_RS10930 [BP951000_2213]

6. Butanoyl-CoA:(acceptor) 2,3-oxidoreductase (MNXR410_i), EC 1.3.1.44, 1.3.8.1, 1.3.99.2
   H(+) + NADH(2-) + crotonoyl-CoA(4-) <=> butanoyl-CoA + NAD(+)  (intracellular)
   Genes: BP951000_RS05110 [BP951000_1040]

Genes: BP951000_RS03130, BP951000_RS03475, BP951000_RS07620, BP951000_RS06715, BP951000_RS10930, BP951000_RS05110, BP951000_RS03125, BP951000_RS03465, BP951000_RS03470